BTH_iAH991_w_gprs_copy (wbryant/incognito): genome-scale metabolic model of Bacteroides thetaiotaomicron VPI-5482
File BTH_iAH991_w_gprs_copy.xml in the GitHub repository wbryant/incognito.

The model has 1486 reactions, 1152 metabolites and 977 genes. Metabolites by compartment: cytoplasm 882, extracellular 270.
The model file names no subsystems; reactions are grouped by the subsystem or pathway that their identifiers have in BiGG, VMH, KEGG or MetaCyc, so a group may be only a fragment of its pathway.

Subsystems (reactions, genes):
- Exchange/demand reaction: 228, 0
- Reactions with no subsystem: 111, 244
- Glycerophospholipid metabolism: 109, 22
- Transport: 92, 83
- Fatty acid synthesis: 85, 12
- Cofactor and Prosthetic Group Biosynthesis: 76, 75
- Cell Envelope Biosynthesis: 71, 42
- Transport, extracellular: 71, 37
- Nucleotide Salvage Pathway: 65, 30
- Alternate Carbon Metabolism: 54, 75
- Exchange and demand reactions: 47, 0
- Arginine and proline metabolism: 27, 35
- Purine and Pyrimidine Biosynthesis: 23, 27
- Tyrosine, Tryptophan, and Phenylalanine Metabolism: 20, 20
- Valine, leucine, and isoleucine metabolism: 19, 10
- Glycolysis / Gluconeogenesis: 19, 34
- Folate Metabolism: 16, 15
- Pentose phosphate pathway: 15, 19
- O-glycan degradation: 15, 44
- Peptide metabolism: 14, 10
- Plant polysaccharide degradation: 14, 57
- Aminosugar metabolism: 12, 15
- Citric Acid Cycle: 12, 17
- Histidine metabolism: 12, 13
- Biotin metabolism: 11, 9
- Alanine and Aspartate Metabolism: 11, 19
- Threonine and Lysine Metabolism: 10, 12
- Oxidative Phosphorylation: 10, 13
- Pyruvate metabolism: 9, 18
- Chondroitin sulfate degradation: 9, 17
- Starch and sucrose metabolism: 8, 21
- Nucleotide interconversion: 7, 6
- Lipopolysaccharide Biosynthesis / Recycling: 7, 5
- Methionine Metabolism: 7, 6
- Fructose and mannose metabolism: 7, 14
- Cysteine Metabolism: 6, 11
- Glutamate metabolism: 6, 10
- Methionine and cysteine metabolism: 5, 8
- Glycine and Serine Metabolism: 5, 5
- Membrane Lipid Metabolism: 4, 9
- Amino Acid Metabolism: 4, 2
- Fatty acid activation: 4, 5
- Galactose metabolism: 4, 11
- Terpenoid backbone biosynthesis: 4, 3
- NAD Metabolism: 4, 6
- Butanoate metabolism: 3, 5
- Methylglyoxal Metabolism: 3, 3
- Starch metabolism: 3, 7
- Phenylalanine, tyrosine and tryptophan biosynthesis: 3, 4
- ROS Detoxification: 3, 3
- Pentose and glucuronate interconversions: 3, 7
- Folate biosynthesis: 3, 4
- Hyaluronan metabolism: 3, 17
- Glycine, serine, alanine, and threonine metabolism: 3, 3
- Inositol phosphate metabolism: 3, 2
- Valine, leucine and isoleucine degradation: 3, 0
- Peptidoglycan Metabolism: 3, 6
- Lysine metabolism: 2, 1
- Sphingolipid metabolism: 2, 1
- Aminosugars metabolism: 2, 2
- Propanoate metabolism: 2, 3
- Nucleotide Metabolism: 2, 2
- Thiamine metabolism: 2, 2
- ATP-driven transport: 2, 1
- Biomass and maintenance functions: 2, 1
- Respiration: 2, 11
- Pyrimidine metabolism: 2, 3
- Riboflavin metabolism: 2, 2
- Purine synthesis: 2, 3
- Purine metabolism: 2, 2
- Channel-type facilitator: 2, 4
- Phenylalanine metabolism: 2, 3
- TCA cycle: 2, 4
- Gluconeogenesis: 2, 1
- LPS Biosynthesis: 2, 2
- Bile acid metabolism: 1, 1
- Murein Recycling: 1, 2
- IMP Biosynthesis: 1, 1
- Peptidoglycan biosynthesis: 1, 11
- Urea cycle/amino group metabolism: 1, 1
- Alternate Carbon and Nitrogen source, Amines and Polyamines Metabolism: 1, 2
- Redox Metabolism: 1, 3
- Glyoxylate and dicarboxylate metabolism: 1, 1
- Coenzymes and prosthetic groups: 1, 2
- Tetrahydramethanopterin Biosynthesis: 1, 1
- Fatty Acid Degradation: 1, 5
- Porphyrin and chlorophyll metabolism: 1, 1
- Cholesterol metabolism: 1, 2
- N-Glycan Degradation: 1, 3
- Glycine, serine and threonine metabolism: 1, 1
- One carbon pool by folate: 1, 2
- Putative Transporters: 1, 1
- Glyoxylate Metabolism: 1, 1
- Glycogen Metabolism: 1, 3
- Teichoic acid biosynthesis: 1, 2
- Amino acids and related molecules: 1, 1
- Lipids: 1, 3
- Fatty acid elongation: 1, 3
- Laminarine Metabolism: 1, 3
- Anaplerotic Reactions: 1, 1
- Nucleotides and nucleic acids: 1, 1
- Vitamin B2 metabolism: 1, 3
- Nitrate Reduction Pathway: 1, 1
- ORN transport: 1, 1
- Glyoxylate Biosynthesis: 1, 0
- Central Metabolism: 1, 1
- CoA Biosynthesis: 1, 1
- COA SYNTHESIS: 1, 1
- Vitamin B6 metabolism: 1, 1
- Pyridoxine Metabolism: 1, 1
- Raffinose Metabolism: 1, 1
- LPS Biosynthesis - adphep: 1, 0
- Lipopolysaccharide biosynthesis: 1, 1
- Nucleotides: 1, 2
- Ubiquinone and other terpenoid-quinone biosynthesis: 1, 1
- Cofactor and Prosthetic Group Metabolism: 1, 5
- Sulfur metabolism: 1, 1
- Tryptophan metabolism: 1, 2
- Nucleotide sugar metabolism: 1, 1
- Ubiquinone Biosynthesis: 1, 2

Biomass reaction Biomass reaction Bacteroides thetaiotaomicron: 34.7965 H2O [cytoplasm] + 0.25601 L-Glutamate [cytoplasm] + 0.50006 L-Alanine [cytoplasm] + 0.004668 acyl carrier protein [cytoplasm] + 0.004668 Coenzyme A [cytoplasm] + 0.004668 Nicotinamide adenine dinucleotide phosphate [cytoplasm] + 0.004668 Nicotinamide adenine dinucleotide [cytoplasm] + 0.004668 Sodium [cytoplasm] + 40.1701 ATP(4-) [cytoplasm] + 0.004668 Adenosylcobalamin [cytoplasm] + 0.23468 L-Aspartate [cytoplasm] + 0.2091 GTP [cytoplasm] + 0.004668 10-Formyltetrahydrofolate [cytoplasm] + 0.004668 5,6,7,8-Tetrahydrofolate [cytoplasm] + 0.25601 L-Glutamine [cytoplasm] + 0.5958 Glycine [cytoplasm] + 0.092623 L-Histidine [cytoplasm] + 0.43866 L-Leucine [cytoplasm] + 0.24665 L-Threonine [cytoplasm] + 0.004668 S-Adenosyl-L-methionine [cytoplasm] + 0.004668 Menaquinol 10 [cytoplasm] + 0.004668 Menaquinol 11 [cytoplasm] + 0.004668 Menaquinol 7 [cytoplasm] + 0.004668 Menaquinol 8 [cytoplasm] + 0.004668 Menaquinol 9 [cytoplasm] + 0.08898 L-Cysteine [cytoplasm] + 0.21543 L-Proline [cytoplasm] + 0.28828 L-Arginine [cytoplasm] + 0.18056 L-Phenylalanine [cytoplasm] + 0.23468 L-Asparagine [cytoplasm] + 0.004668 Biotin [cytoplasm] + 0.14934 L-Methionine [cytoplasm] + 0.004668 Calcium [cytoplasm] + 0.12988 CTP [cytoplasm] + 0.010648 Phosphatidylglycerol (ditetradecanoyl, n-C14:0) [cytoplasm] + 0.010648 cardiolipin (tetratetradecanoyl, n-C14:0) [cytoplasm] + 0.010648 Phosphatidylglycerol (dihexadecanoyl, n-C16:0) [cytoplasm] + 0.010648 cardiolipin (tetrahexadecanoyl, n-C16:0) [cytoplasm] + 0.010648 Phosphatidylglycerol (dioctadecanoyl, n-C18:0) [cytoplasm] + 0.010648 cardiolipin (tetraoctadecanoyl, n-C18:0) [cytoplasm] + 0.010648 cardiolipin (12-methyl-tetradecanoyl, anteiso-C15) [cytoplasm] + 0.010648 Phosphatidylglycerol (14-methyl-hexadecanoyl, anteiso-C17) [cytoplasm] + 0.010648 cardiolipin (14-methyl-hexadecanoyl, anteiso-C17) [cytoplasm] + 0.010648 cardiolipin (12-methyl-tridecanoyl, iso-C14) [cytoplasm] + 0.010648 cardiolipin (13-methyl-tetradecanoyl, iso-C15) [cytoplasm] + 0.010648 cardiolipin (14-methyl-pentadecanoyl, iso-C16) [cytoplasm] + 0.010648 Phosphatidylglycerol (15-methyl-hexadecanoyl, iso-C17) [cytoplasm] + 0.010648 cardiolipin (15-methyl-hexadecanoyl, iso-C17) [cytoplasm] + 0.004668 Co2+ [cytoplasm] + 0.004668 Capsule polysaccharide (B.thetaiotaomicron specific) [extracellular] + 0.004668 Spermidine [cytoplasm] + 0.14027 UTP [cytoplasm] + 0.33355 L-Lysine [cytoplasm] + 0.01945 Lipopolysacharide BT [extracellular] + 0.004668 Ceramide phosphoethanolamine (B. thetaiotaomicron specific) [extracellular] + 0.004668 Sphingomyelin (B. thetaiotaomicron specific) [extracellular] + 0.004668 Fe2+ [cytoplasm] + 0.004668 Fe3+ [cytoplasm] + 0.004668 Flavin adenine dinucleotide oxidized [cytoplasm] + 0.023503 dTTP [cytoplasm] + 0.2097 L-Serine [cytoplasm] + 0.023503 dATP [cytoplasm] + 0.004668 Protoheme [cytoplasm] + 0.28255 L-Isoleucine [cytoplasm] + 0.004668 potassium [cytoplasm] + 0.004668 5-Methyltetrahydrofolate [cytoplasm] + 0.004668 magnesium [cytoplasm] + 0.004668 Mn2+ [cytoplasm] + 0.023503 dGTP [cytoplasm] + 0.023503 dCTP [cytoplasm] + 0.004668 Pyridoxal 5'-phosphate [cytoplasm] + 0.010648 phosphatidylethanolamine (dihexadecanoyl, n-C16:0) [cytoplasm] + 0.010648 Phosphatidylglycerol (didodecanoyl, n-C12:0) [cytoplasm] + 0.010648 Phosphatidylglycerol (dioctadec-11-enoyl, n-C18:1) [cytoplasm] + 0.092476 Peptidoglycan subunit of Escherichia coli [cytoplasm] + 0.092476 Undecaprenyl diphosphate [cytoplasm] + 0.010648 phosphatidylethanolamine (didodecanoyl, n-C12:0) [cytoplasm] + 0.010648 phosphatidylethanolamine (ditetradecanoyl, n-C14:0) [cytoplasm] + 0.010648 phosphatidylethanolamine (dioctadecanoyl, n-C18:0) [cytoplasm] + 0.010648 phosphatidylethanolamine (dioctadec-11-enoyl, n-C18:1) [cytoplasm] + 0.010648 Phosphatidylethanolamine (12-methyl-tetradecanoyl, anteiso-C15) [cytoplasm] + 0.010648 Phosphatidylethanolamine (14-methyl-hexadecanoyl, anteiso-C17) [cytoplasm] + 0.010648 Phosphatidylethanolamine (12-methyl-tridecanoyl, iso-C14) [cytoplasm] + 0.010648 Phosphatidylethanolamine (13-methyl-tetradecanoyl, iso-C15) [cytoplasm] + 0.010648 Phosphatidylethanolamine (14-methyl-pentadecanoyl, iso-C16) [cytoplasm] + 0.010648 Phosphatidylethanolamine (15-methyl-hexadecanoyl, iso-C17) [cytoplasm] + 0.004668 Riboflavin [cytoplasm] + 0.004668 Thiamine diphosphate [cytoplasm] + 0.13425 L-Tyrosine [cytoplasm] + 0.055157 L-Tryptophan [cytoplasm] + 0.4116 L-Valine [cytoplasm] + 0.004668 Zinc [cytoplasm] => 40 proton [cytoplasm] + 39.9953 hydrogenphosphate [cytoplasm] + 40 ADP [cytoplasm] + 0.004668 apoprotein [cytoplasm] + 0.60238 Diphosphate [cytoplasm]